Peptidoglycan biosynthesis in Bacillus sp. OxB-1
Subsystem of KBase model GCF_000829195.1, a genome-scale metabolic model of Bacillus sp. OxB-1. It holds 7 reactions and 4 genes.
The model file names no subsystems; reactions are grouped by the subsystem or pathway that their identifiers have in BiGG, VMH, KEGG or MetaCyc, so a group may be only a fragment of its pathway.

1. Undecaprenyl-diphosphate phosphohydrolase (rxn03901_c0), EC 3.6.1.27
   H2O + Bactoprenyl diphosphate → Phosphate + 2 H+ + Undecaprenylphosphate  (cytosol)
   Genes: OXB_RS06530

2. UDPMurAc(oyl-L-Ala-D-gamma-Glu-L-Lys-D-Ala-D-Ala):undecaprenyl-phosphate phospho-N-acetylmuramoyl-pentapeptide-transferase (rxn03903_c0), EC 2.7.8.13
   Undecaprenylphosphate + UDPMurAc(oyl-L-Ala-D-gamma-Glu-L-Lys-D-Ala-D-Ala) ⇌ UMP + MurAc(oyl-L-Ala-D-gamma-Glu-L-Lys-D-Ala-D-Ala)-diphospho- undecaprenol  (cytosol)
   Genes: OXB_RS09945

3. UDP-N-acetylmuramoyl-L-alanyl-gamma-D-glutamyl-meso-2,6-diaminopimeloyl-D-alanyl-D-alanine:undecaprenyl-phosphate phospho-N-acetylmuramoyl-pentapeptide-transferase (rxn03904_c0), EC 2.7.8.13
   Undecaprenylphosphate + UDP-N-acetylmuramoyl-L-alanyl-D-glutamyl-6-carboxy-L-lysyl-D-alanyl- D-alanine ⇌ UMP + Undecaprenyl-diphospho-N-acetylmuramoyl-L-alanyl-D-glutamyl-meso-2-6-diaminopimeloyl-D-alanyl-D-alanine  (cytosol)
   Genes: OXB_RS09945

4. UDP-N-acetyl-D-glucosamine:undecaprenyl-diphospho-N-acetylmuramoyl-L-alanyl-gamma-D-glutamyl-meso-2,6-diaminopimeloyl-D-alanyl-D-alanine 4-beta-N-acetylglucosaminlytransferase (rxn03408_c0), EC 2.4.1.227
   UDP-N-acetylglucosamine + Undecaprenyl-diphospho-N-acetylmuramoyl-L-alanyl-D-glutamyl-meso-2-6-diaminopimeloyl-D-alanyl-D-alanine ⇌ UDP + Undecaprenyl-diphospho-N-acetylmuramoyl--N-acetylglucosamine-L-ala-D-glu-meso-2-6-diaminopimeloyl-D-ala-D-ala  (cytosol)
   Genes: OXB_RS12780

5. Undecaprenyl-diphospho-N-acetylmuramoyl-(N-acetylglucosamine)- (rxn03409_c0), EC 6.3.1.2
   ATP + NH3 + Undecaprenyl-diphospho-N-acetylmuramoyl--N-acetylglucosamine-L-ala-D-glu-meso-2-6-diaminopimeloyl-D-ala-D-ala → ADP + Phosphate + H+ + Undecaprenyl-diphospho-N-acetylmuramoyl-(N-acetylglucosamine)-L-alanyl-D-glutaminyl-meso-2,6-diaminopimeloyl-D-alanyl-D-alanine  (cytosol)
   Genes: OXB_RS11225

6. UDP-N-acetyl-D-glucosamine:N-acetyl-alpha-D-muramyl(oyl-L-Ala-gamma-D-Glu-L-Lys-D-Ala-D-Ala)-diphosphoundecaprenol 4-beta-N-acetylglucosaminlytransferase (rxn03933_c0), EC 2.4.1.227
   UDP-N-acetylglucosamine + MurAc(oyl-L-Ala-D-gamma-Glu-L-Lys-D-Ala-D-Ala)-diphospho- undecaprenol ⇌ UDP + Undecaprenyl-diphospho-N-acetylmuramoyl-(N-acetylglucosamine)-L-alanyl-gamma-D-glutamyl-L-lysyl-D-alanyl-D-alanine  (cytosol)
   Genes: OXB_RS12780

7. Undecaprenyl-diphospho-N-acetylmuramoyl-(N-acetylglucosamine)-L-alanyl-gamma-D-glutamyl-L-lysyl-D-alanyl-D-alanine:ammonia ligase (ADP-forming) (rxn03407_c0), EC 6.3.5.-
   ATP + NH3 + Undecaprenyl-diphospho-N-acetylmuramoyl-(N-acetylglucosamine)-L-alanyl-gamma-D-glutamyl-L-lysyl-D-alanyl-D-alanine → ADP + Phosphate + H+ + Undecaprenyl-diphospho-N-acetylmuramoyl-(N-acetylglucosamine)-L-alanyl-D-isoglutaminyl-L-lysyl-D-alanyl-D-alanine  (cytosol)
   Genes: OXB_RS11225

Genes: OXB_RS12780, OXB_RS09945, OXB_RS11225, OXB_RS06530